A KEGG organism pathway
Organism: Lysobacter enzymogenes C3 (Prokaryotes > Bacteria > other Gammaproteobacteria > Lysobacter) (part 6 of 8)
Projected from a reference pathway through KEGG orthologs, so not all of it need apply to this organism.

Further reactions:
O-Acetyl-L-serine + Hydrogen sulfide <=> L-Cysteine. O-Acetyl-L-serine + Hydrogen sulfide <=> L-Cysteine + Acetate (R00897, EC 2.5.1.47). Catalysed by cysteine synthase: cysK (GLE_0989), cysK (GLE_1229).
Sphingosine 1-phosphate <=> Ethanolamine phosphate. Sphingosine 1-phosphate <=> Ethanolamine phosphate + Hexadecenal (R06516, EC 4.1.2.27). Catalysed by sphinganine-1-phosphate aldolase: GLE_2379.
D-Glucose 1-phosphate <=> D-Glucose 6-phosphate (R08639, EC 5.4.2.2). Catalysed by phosphomannomutase / phosphoglucomutase: GLE_0254.
2-Methyl-6-solanyl-1,4-benzoquinol <=> Plastoquinol-9. S-Adenosyl-L-methionine + 2-Methyl-6-solanyl-1,4-benzoquinol <=> S-Adenosyl-L-homocysteine + Plastoquinol-9 (R10709, EC 2.1.1.295). Catalysed by MPBQ/MSBQ methyltransferase: GLE_2516.
Hexadecanoic acid <=> Palmitoyl-CoA. ATP + Hexadecanoic acid + CoA <=> AMP + Palmitoyl-CoA + Diphosphate (R01280, EC 6.2.1.3). Catalysed by long-chain-fatty-acid---CoA ligase: GLE_0561, GLE_2284.
Ubiquinone + NADH + H+ => Ubiquinol + NAD+. Ubiquinone + NADH + H+ + 4 H+ <=> Ubiquinol + NAD+ + 4 H+ (R11945, EC 7.1.1.2). Catalysed by NADH-quinone oxidoreductase subunit A: nuoA (GLE_2159); NADH-quinone oxidoreductase subunit B: GLE_2160; NADH-quinone oxidoreductase subunit C: nuoC (GLE_2161); NADH-quinone oxidoreductase subunit D: nuoD (GLE_2162); NADH-quinone oxidoreductase subunit E: nuoE (GLE_2163); NADH-quinone oxidoreductase subunit F: nuoF (GLE_2164); NADH-quinone oxidoreductase subunit G: nuoG (GLE_2165); NADH-quinone oxidoreductase subunit H: nuoH (GLE_2166); NADH-quinone oxidoreductase subunit I: GLE_2167; NADH-quinone oxidoreductase subunit J: nuoJ (GLE_2168); NADH-quinone oxidoreductase subunit K: nuoK (GLE_2169); NADH-quinone oxidoreductase subunit L: GLE_2170; NADH-quinone oxidoreductase subunit M: GLE_2171; NADH-quinone oxidoreductase subunit N: GLE_2172.
D-Ribose 5-phosphate <=> 5-Phospho-alpha-D-ribose 1-diphosphate. ATP + D-Ribose 5-phosphate <=> AMP + 5-Phospho-alpha-D-ribose 1-diphosphate (R01049, EC 2.7.6.1). Catalysed by ribose-phosphate pyrophosphokinase: prs (GLE_3809).
2-Oxoadipate <=> Glutaryl-CoA. 2-Oxoadipate + CoA + NAD+ <=> Glutaryl-CoA + CO2 + NADH + H+ (R01933, EC 1.2.1.-). Catalysed by dihydrolipoyl dehydrogenase: GLE_0677, GLE_2725; 2-oxoglutarate dehydrogenase E2 component (dihydrolipoamide succinyltransferase): sucB.
Malonyl-[acyl-carrier protein] + Hexadecanoyl-[acp] <=> 3-Oxostearoyl-[acp]. Hexadecanoyl-[acp] + Malonyl-[acyl-carrier protein] <=> 3-Oxostearoyl-[acp] + Acyl-carrier protein + CO2 (R07762, EC 2.3.1.179, 2.3.1.41). Catalysed by 3-oxoacyl-[acyl-carrier-protein] synthase I: GLE_3334, GLE_4967; 3-oxoacyl-[acyl-carrier-protein] synthase II: fabF.
3-Oxostearoyl-[acp] <=> (3R)-3-Hydroxyoctadecanoyl-[acyl-carrier protein]. 3-Oxostearoyl-[acp] + NADPH + H+ <=> (3R)-3-Hydroxyoctadecanoyl-[acyl-carrier protein] + NADP+ (R07763, EC 1.1.1.100). Catalysed by 3-oxoacyl-[acyl-carrier protein] reductase: fabG, GLE_2191, GLE_2660, GLE_4521, GLE_4971, GLE_5051.
(3R)-3-Hydroxyoctadecanoyl-[acyl-carrier protein] <=> (2E)-Octadecenoyl-[acp]. (3R)-3-Hydroxyoctadecanoyl-[acyl-carrier protein] <=> (2E)-Octadecenoyl-[acp] + H2O (R07764, EC 2.3.1.-, 4.2.1.-). Catalysed by 3-hydroxyacyl-[acyl-carrier-protein] dehydratase: fabZ, GLE_4976.
Retinol <=> Retinal. Retinol + NAD+ <=> Retinal + NADH + H+ (R02124, EC 1.1.1.1). Catalysed by S-(hydroxymethyl)glutathione dehydrogenase / alcohol dehydrogenase: GLE_4842.
CoA <=> Acyl-carrier protein. CoA + Apo-[acyl-carrier protein] <=> Adenosine 3',5'-bisphosphate + Acyl-carrier protein (R01625, EC 2.7.8.7, 2.7.8.-). Catalysed by enterobactin synthetase component D / holo-[acyl-carrier protein] synthase: GLE_5440; 4'-phosphopantetheinyl transferase: sfp (GLE_0179), sfp (GLE_2098).
Pantetheine 4'-phosphate <=> Dephospho-CoA. Dephospho-CoA + H2O <=> Pantetheine 4'-phosphate + AMP (R03036, EC 3.6.1.9). Catalysed by nucleoside triphosphate diphosphatase: GLE_3943.
Acetoacetyl-CoA <=> Acetoacetate. Succinyl-CoA + Acetoacetate <=> Succinate + Acetoacetyl-CoA (R00410, EC 2.8.3.5). Catalysed by 3-oxoacid CoA-transferase subunit A: GLE_4228; 3-oxoacid CoA-transferase subunit B: scoB (GLE_4227).
(S)-3-Hydroxybutanoyl-CoA <=> (R)-3-Hydroxybutanoyl-CoA (R03276, EC 5.1.2.3). Catalysed by 3-hydroxyacyl-CoA dehydrogenase / enoyl-CoA hydratase / 3-hydroxybutyryl-CoA epimerase: fadJ.
(R)-3-Hydroxybutanoyl-CoA <=> Poly-beta-hydroxybutyrate. n (R)-3-Hydroxybutanoyl-CoA <=> Poly-beta-hydroxybutyrate + n CoA (R04254, EC 2.3.1.304). Catalysed by poly[(R)-3-hydroxyalkanoate] polymerase subunit PhaC: phaC (GLE_2858); poly[(R)-3-hydroxyalkanoate] polymerase subunit PhaE: GLE_2859.
Poly-beta-hydroxybutyrate <=> (R)-3-((R)-3-Hydroxybutanoyloxy)butanoate. Poly-beta-hydroxybutyrate + H2O <=> Poly[(R)-3-hydroxybutanoate]x + (R)-3-((R)-3-Hydroxybutanoyloxy)butanoate (R05118, EC 3.1.1.75). Catalysed by poly(3-hydroxybutyrate) depolymerase: phaZ (GLE_1434).
(R)-3-((R)-3-Hydroxybutanoyloxy)butanoate <=> (R)-3-Hydroxybutanoate. (R)-3-((R)-3-Hydroxybutanoyloxy)butanoate + H2O <=> 2 (R)-3-Hydroxybutanoate (R00048, EC 3.1.1.22). Catalysed by hydroxybutyrate-dimer hydrolase: GLE_2861.
Crotonoyl-CoA <=> Butanoyl-CoA. Butanoyl-CoA + NAD+ <=> Crotonoyl-CoA + NADH + H+ (R01171, EC 1.3.1.44). Catalysed by enoyl-[acyl-carrier protein] reductase / trans-2-enoyl-CoA reductase (NAD+): GLE_0533.
3-Oxopropanoate <=> beta-Alanine. beta-Alanine + 2-Oxoglutarate <=> 3-Oxopropanoate + L-Glutamate (R00908, EC 2.6.1.55). Catalysed by taurine---2-oxoglutarate transaminase: GLE_0563.
Propanoyl-CoA <=> 2-Methylacetoacetyl-CoA. Propanoyl-CoA + Acetyl-CoA <=> CoA + 2-Methylacetoacetyl-CoA (R00927, EC 2.3.1.16). Catalysed by acetyl-CoA acyltransferase: GLE_2914.
Propanoyl-CoA <=> Enzyme N6-(S-propyldihydrolipoyl)lysine. Propanoyl-CoA + Enzyme N6-(dihydrolipoyl)lysine <=> CoA + Enzyme N6-(S-propyldihydrolipoyl)lysine (R10998, EC 2.3.1.168). Catalysed by 2-oxoisovalerate dehydrogenase E2 component (dihydrolipoyl transacylase): GLE_4319.
2,5-Dichloro-4-oxohex-2-enedioate <=> 2,5-Dichloro-carboxymethylenebut-2-en-4-olide. 2,5-Dichloro-carboxymethylenebut-2-en-4-olide + H2O <=> 2,5-Dichloro-4-oxohex-2-enedioate (R06835, EC 3.1.1.45). Catalysed by carboxymethylenebutenolidase: GLE_3138.
L-Glutamate <=> L-Glutamine. L-Glutamine + H2O <=> L-Glutamate + Ammonia (R00256, EC 6.3.5.5). Catalysed by carbamoyl-phosphate synthase large subunit: carB; carbamoyl-phosphate synthase small subunit: carA.
2-Oxoglutaramate <=> 2-Oxoglutarate. 2-Oxoglutaramate + H2O <=> 2-Oxoglutarate + Ammonia (R00269, EC 3.5.1.3). Catalysed by omega-amidase: GLE_2796.
2-Oxoglutarate <=> L-Glutamate. 2 L-Glutamate + NADP+ <=> L-Glutamine + 2-Oxoglutarate + NADPH + H+ (R00114, EC 1.4.1.13). Catalysed by glutamate synthase (NADPH) large chain: GLE_0072; glutamate synthase (NADPH) small chain: GLE_0070.
L-Glutamate <=> (S)-1-Pyrroline-5-carboxylate. (S)-1-Pyrroline-5-carboxylate + NAD+ + 2 H2O <=> L-Glutamate + NADH + H+ (R00707, EC 1.2.1.88). Catalysed by RHH-type transcriptional regulator, proline utilization regulon repressor / proline dehydrogenase / delta 1-pyrroline-5-carboxylate dehydrogenase: putA.
2-Oxoglutarate <=> L-Glutamate. L-Glutamate + NAD+ + H2O <=> 2-Oxoglutarate + Ammonia + NADH + H+ (R00243, EC 1.4.1.2). Catalysed by glutamate dehydrogenase: GLE_2691.
Glyoxylate <=> Glycolate. Glycolate + NADP+ <=> Glyoxylate + NADPH + H+ (R00465, EC 1.1.1.79). Catalysed by glyoxylate/hydroxypyruvate/2-ketogluconate reductase: GLE_2141.
(4R)-4-Hydroxy-2-oxoglutarate <=> L-erythro-4-Hydroxyglutamate. L-erythro-4-Hydroxyglutamate + 2-Oxoglutarate <=> (4R)-4-Hydroxy-2-oxoglutarate + L-Glutamate (R05052, EC 2.6.1.1). Catalysed by aspartate aminotransferase: GLE_3747.
L-erythro-4-Hydroxyglutamate <=> L-1-Pyrroline-3-hydroxy-5-carboxylate. L-1-Pyrroline-3-hydroxy-5-carboxylate + NAD+ + 2 H2O <=> L-erythro-4-Hydroxyglutamate + NADH + H+ (R04444, EC 1.2.1.88). Catalysed by RHH-type transcriptional regulator, proline utilization regulon repressor / proline dehydrogenase / delta 1-pyrroline-5-carboxylate dehydrogenase: putA.
L-erythro-4-Hydroxyglutamate <=> L-1-Pyrroline-3-hydroxy-5-carboxylate. L-1-Pyrroline-3-hydroxy-5-carboxylate + NADP+ + 2 H2O <=> L-erythro-4-Hydroxyglutamate + NADPH + H+ (R04445, EC 1.2.1.88). Catalysed by RHH-type transcriptional regulator, proline utilization regulon repressor / proline dehydrogenase / delta 1-pyrroline-5-carboxylate dehydrogenase: putA.
L-erythro-4-Hydroxyglutamate <=> L-4-Hydroxyglutamate semialdehyde. L-erythro-4-Hydroxyglutamate + NADH + H+ <=> L-4-Hydroxyglutamate semialdehyde + NAD+ + H2O (R05051, EC 1.2.1.88). Catalysed by RHH-type transcriptional regulator, proline utilization regulon repressor / proline dehydrogenase / delta 1-pyrroline-5-carboxylate dehydrogenase: putA.
Glyoxylate <=> Glycolate. Glycolate + Acceptor <=> Glyoxylate + Reduced acceptor (R00476, EC 1.1.99.14). Catalysed by glycolate dehydrogenase iron-sulfur subunit: glcF.
Hydroxypyruvate <=> 2-Hydroxy-3-oxopropanoate (R01394, EC 5.3.1.22). Catalysed by hydroxypyruvate isomerase: GLE_2603.
Glycine <=> L-2-Amino-3-oxobutanoic acid. Acetyl-CoA + Glycine <=> CoA + L-2-Amino-3-oxobutanoic acid (R00371, EC 2.3.1.29). Catalysed by glycine C-acetyltransferase: kbl (GLE_1318), GLE_2101.
L-Threonine <=> L-2-Amino-3-oxobutanoic acid. L-Threonine + NAD+ <=> L-2-Amino-3-oxobutanoic acid + NADH + H+ (R01465, EC 1.1.1.103). Catalysed by threonine 3-dehydrogenase: tdh (GLE_1319).
L-Aspartate <=> D-Aspartate (R00491, EC 5.1.1.13). Catalysed by aspartate racemase: GLE_1045.
Acetate <=> Acetyl adenylate. ATP + Acetate <=> Diphosphate + Acetyl adenylate (R00316, EC 6.2.1.1). Catalysed by acetyl-CoA synthetase: acsA.
Acetyl adenylate <=> Acetyl-CoA. Acetyl adenylate + CoA <=> AMP + Acetyl-CoA (R00236, EC 6.2.1.1). Catalysed by acetyl-CoA synthetase: acsA.
alpha-D-Ribose 1-methylphosphonate 5-triphosphate <=> alpha-D-Ribose 1-methylphosphonate 5-phosphate. alpha-D-Ribose 1-methylphosphonate 5-triphosphate + H2O <=> alpha-D-Ribose 1-methylphosphonate 5-phosphate + Diphosphate (R10186, EC 3.6.1.63). Catalysed by alpha-D-ribose 1-methylphosphonate 5-triphosphate diphosphatase: phnM (GLE_1207).
Acetyl phosphate <=> Acetate. Acetyl phosphate + H2O <=> Acetate + Orthophosphate (R00317, EC 3.6.1.7). Catalysed by acylphosphatase: acyP (GLE_3828).
Pyruvate <=> Acetyl-CoA. Pyruvate + CoA + NAD+ <=> Acetyl-CoA + CO2 + NADH + H+ (R00209, EC 1.2.1.104). Catalysed by pyruvate dehydrogenase E1 component: aceE (GLE_4769); dihydrolipoyl dehydrogenase: GLE_0677, GLE_2725; pyruvate dehydrogenase E2 component (dihydrolipoyllysine-residue acetyltransferase): aceF (GLE_0675).
Pyruvate <=> L-Cysteine. L-Cysteine + H2O <=> Hydrogen sulfide + Pyruvate + Ammonia (R00782, EC 4.4.1.1, 4.4.1.13). Catalysed by cystathionine gamma-lyase: mdeA; cysteine-S-conjugate beta-lyase: metC.
L-Cystine <=> Thiocysteine. L-Cystine + H2O <=> Pyruvate + Ammonia + Thiocysteine (R02408, EC 4.4.1.1, 4.4.1.13). Catalysed by cystathionine gamma-lyase: mdeA; cysteine-S-conjugate beta-lyase: metC.
L-Cysteate <=> 3-Sulfopyruvate. L-Cysteate + 2-Oxoglutarate <=> 3-Sulfopyruvate + L-Glutamate (R02433, EC 2.6.1.1). Catalysed by aspartate aminotransferase: GLE_3747.
D-Alanine <=> D-Alanyl-D-alanine. ATP + 2 D-Alanine <=> ADP + Orthophosphate + D-Alanyl-D-alanine (R01150, EC 6.3.2.4). Catalysed by D-alanine-D-alanine ligase: ddlA (GLE_4129).
Pyruvate <=> Mercaptopyruvate. Mercaptopyruvate + Thioredoxin <=> Hydrogen sulfide + Pyruvate + Thioredoxin disulfide (R03105, EC 2.8.1.2). Catalysed by thiosulfate/3-mercaptopyruvate sulfurtransferase: GLE_3305.
L-Cysteine <=> D-Cysteine (R00903, EC 5.1.1.10). Catalysed by amino-acid racemase: GLE_5274.
3-Sulfinylpyruvate <=> 3-Sulfino-L-alanine. 3-Sulfino-L-alanine + 2-Oxoglutarate <=> 3-Sulfinylpyruvate + L-Glutamate (R02619, EC 2.6.1.1). Catalysed by aspartate aminotransferase: GLE_3747.
L-Cysteine + [Enzyme]-cysteine <=> [Enzyme]-S-sulfanylcysteine. [Enzyme]-cysteine + L-Cysteine <=> [Enzyme]-S-sulfanylcysteine + L-Alanine (R07460, EC 2.8.1.7). Catalysed by cysteine desulfurase: iscS (GLE_5484).
Taurine <=> Sulfoacetaldehyde. Taurine + 2-Oxoglutarate <=> Sulfoacetaldehyde + L-Glutamate (R01684, EC 2.6.1.55). Catalysed by taurine---2-oxoglutarate transaminase: GLE_0563.
Mercaptopyruvate <=> L-Cysteine. L-Cysteine + 2-Oxoglutarate <=> Mercaptopyruvate + Glutamate (R00896, EC 2.6.1.1). Catalysed by aspartate aminotransferase: GLE_3747.
Phosphoenolpyruvate <=> Pyruvate. Nucleoside triphosphate + Pyruvate <=> NDP + Phosphoenolpyruvate (R02320, EC 2.7.1.40). Catalysed by pyruvate kinase: pyk.
2-Oxoglutarate <=> Succinyl-CoA. 2-Oxoglutarate + CoA + NAD+ <=> Succinyl-CoA + CO2 + NADH + H+ (R08549, EC 1.2.1.105). Catalysed by 2-oxoglutarate dehydrogenase E1 component: sucA; dihydrolipoyl dehydrogenase: GLE_0677, GLE_2725; 2-oxoglutarate dehydrogenase E2 component (dihydrolipoamide succinyltransferase): sucB.
L-Glutamine <=> D-Glutamine (R00579, EC 5.1.1.10). Catalysed by amino-acid racemase: GLE_5274.
5'-Methylthioadenosine <=> 5'-S-Methyl-5'-thioinosine. 5'-Methylthioadenosine + H2O <=> 5'-S-Methyl-5'-thioinosine + Ammonia (R09660, EC 3.5.4.31). Catalysed by 5-methylthioadenosine/S-adenosylhomocysteine deaminase: GLE_1816.
5'-S-Methyl-5'-thioinosine <=> S-Methyl-5-thio-D-ribose 1-phosphate. 5'-S-Methyl-5'-thioinosine + Orthophosphate <=> Hypoxanthine + S-Methyl-5-thio-D-ribose 1-phosphate (R09668, EC 2.4.2.44). Catalysed by 5'-methylthioinosine phosphorylase: mtnP (GLE_1720).
2-Methylpropanoyl-CoA <=> 2-Methylprop-2-enoyl-CoA. 2-Methylpropanoyl-CoA + Acceptor <=> 2-Methylprop-2-enoyl-CoA + Reduced acceptor (R02661, EC 1.3.8.7). Catalysed by acyl-CoA dehydrogenase: GLE_2346.
2-Methylprop-2-enoyl-CoA <=> (S)-3-Hydroxyisobutyryl-CoA. 2-Methylprop-2-enoyl-CoA + H2O <=> (S)-3-Hydroxyisobutyryl-CoA (R04224, EC 4.2.1.17). Catalysed by 3-hydroxyacyl-CoA dehydrogenase / enoyl-CoA hydratase / 3-hydroxybutyryl-CoA epimerase: fadJ.
(S)-3-Hydroxyisobutyrate <=> (S)-Methylmalonate semialdehyde. (S)-3-Hydroxyisobutyrate + NAD+ <=> (S)-Methylmalonate semialdehyde + NADH + H+ (R05066, EC 1.1.1.31). Catalysed by 3-hydroxyisobutyrate dehydrogenase: GLE_0246, mmsB (GLE_0579).
(S)-Methylmalonate semialdehyde <=> Propanoyl-CoA. (S)-Methylmalonate semialdehyde + CoA + NAD+ <=> Propanoyl-CoA + CO2 + NADH + H+ (R00935, EC 1.2.1.27). Catalysed by malonate-semialdehyde dehydrogenase (acetylating) / methylmalonate-semialdehyde dehydrogenase: mmsA.
2-Methylpropanoyl-CoA <=> [Dihydrolipoyllysine-residue (2-methylpropanoyl)transferase] S-(2-methylpropanoyl)dihydrolipoyllysine. 2-Methylpropanoyl-CoA + Enzyme N6-(dihydrolipoyl)lysine <=> CoA + [Dihydrolipoyllysine-residue (2-methylpropanoyl)transferase] S-(2-methylpropanoyl)dihydrolipoyllysine (R02662, EC 2.3.1.168). Catalysed by 2-oxoisovalerate dehydrogenase E2 component (dihydrolipoyl transacylase): GLE_4319.
(9Z,12Z,15Z)-Octadecatrienoic acid <=> Phosphatidylcholine. Phosphatidylcholine + H2O <=> 1-Acyl-sn-glycero-3-phosphocholine + (9Z,12Z,15Z)-Octadecatrienoic acid (R07859, EC 3.1.1.4). Catalysed by phospholipase A1/A2: pldA (GLE_3065).
(9Z,12Z,15Z)-Octadecatrienoic acid <=> Phosphatidylcholine. Phosphatidylcholine + H2O <=> 2-Acyl-sn-glycero-3-phosphocholine + (9Z,12Z,15Z)-Octadecatrienoic acid (R07860, EC 3.1.1.32). Catalysed by phospholipase A1/A2: pldA.
D-Phenylalanine <=> Phenylpyruvate. D-Phenylalanine + H2O + Quinone <=> Phenylpyruvate + Ammonia + Hydroquinone (R01374, EC 1.4.5.1). Catalysed by D-amino-acid dehydrogenase: dadA (GLE_0653), GLE_1467.
Phenylpyruvate <=> 2-Hydroxyphenylacetate. Phenylpyruvate + Oxygen <=> 2-Hydroxyphenylacetate + CO2 (R01372, EC 1.13.11.27). Catalysed by 4-hydroxyphenylpyruvate dioxygenase: hppD.
2-Phenylacetamide <=> Phenylacetic acid. 2-Phenylacetamide + H2O <=> Phenylacetic acid + Ammonia (R02540, EC 3.5.1.4). Catalysed by amidase: GLE_3761.
Phenylacetic acid <=> Phenylacetaldehyde. Phenylacetaldehyde + NAD+ + H2O <=> Phenylacetic acid + NADH + H+ (R02536, EC 1.2.1.39). Catalysed by phenylacetaldehyde dehydrogenase: GLE_5305.
3-Fumarylpyruvate <=> Fumarate + Pyruvate. 3-Fumarylpyruvate + H2O <=> Fumarate + Pyruvate (R01085, EC 3.7.1.20). Catalysed by fumarylpyruvate hydrolase: GLE_1001.
L-Phenylalanine <=> 2-Phenylacetamide. L-Phenylalanine + Oxygen <=> 2-Phenylacetamide + CO2 (R00698, EC 1.11.1.21). Catalysed by catalase-peroxidase: GLE_3243, GLE_4048.
L-Phenylalanine <=> L-Tyrosine. Tetrahydrobiopterin + L-Phenylalanine + Oxygen <=> Dihydrobiopterin + L-Tyrosine + H2O (R01795, EC 1.14.16.1). Catalysed by phenylalanine-4-hydroxylase: phhA (GLE_5254).
4-Hydroxyphenylacetaldehyde <=> 4-Hydroxyphenylacetate. 4-Hydroxyphenylacetaldehyde + NAD+ + H2O <=> 4-Hydroxyphenylacetate + NADH + H+ (R02695, EC 1.2.1.39). Catalysed by phenylacetaldehyde dehydrogenase: GLE_5305.
Mandelonitrile <=> Prunasin. Prunasin + H2O <=> Mandelonitrile + D-Glucose (R02558, EC 3.2.1.21). Catalysed by beta-glucosidase: GLE_2523, GLE_5129.
Prunasin <=> Amygdalin. Prunasin + D-Glucose <=> Amygdalin + H2O (R02985, EC 3.2.1.21). Catalysed by beta-glucosidase: GLE_2523, GLE_5129.
Quercetin <=> Isoquercitrin. Isoquercitrin + H2O <=> Quercetin + beta-D-Glucose (R13065, EC 3.2.1.21). Catalysed by beta-glucosidase: GLE_2523, GLE_5129.
4-Coumaryl alcohol <=> p-Hydroxyphenyl lignin (R04007, EC 1.11.1.21). Catalysed by catalase-peroxidase: GLE_3243, GLE_4048.
Coniferyl alcohol <=> Guaiacyl lignin (R02596, EC 1.11.1.21). Catalysed by catalase-peroxidase: GLE_3243, GLE_4048.
Sinapyl alcohol <=> Syringyl lignin (R03919, EC 1.11.1.21). Catalysed by catalase-peroxidase: GLE_3243, GLE_4048.
Itaconate <=> Itaconyl-CoA. ATP + Itaconate + CoA <=> ADP + Orthophosphate + Itaconyl-CoA (R02404, EC 6.2.1.5). Catalysed by succinyl-CoA synthetase alpha subunit: sucD; succinyl-CoA synthetase beta subunit: sucC.
2-Aminomuconate <=> gamma-Oxalocrotonate. 2-Aminomuconate + H2O <=> gamma-Oxalocrotonate + Ammonia (R03887, EC 3.5.99.5). Catalysed by 2-aminomuconate deaminase: GLE_2674.
D-Fructose 6-phosphate <=> D-Fructose 1,6-bisphosphate. Diphosphate + D-Fructose 6-phosphate <=> Orthophosphate + D-Fructose 1,6-bisphosphate (R00764, EC 2.7.1.90). Catalysed by ATP-dependent phosphofructokinase / diphosphate-dependent phosphofructokinase: pfkA.
GTP <=> GMP. GTP + H2O <=> GMP + Diphosphate (R00426, EC 3.6.1.9). Catalysed by nucleoside triphosphate diphosphatase: GLE_3943.
GTP <=> Guanosine 3'-diphosphate 5'-triphosphate. ATP + GTP <=> AMP + Guanosine 3'-diphosphate 5'-triphosphate (R00429, EC 2.7.6.5). Catalysed by GTP pyrophosphokinase: GLE_3978; GTP diphosphokinase / guanosine-3',5'-bis(diphosphate) 3'-diphosphatase: GLE_0912, GLE_4379.
Guanosine 3'-diphosphate 5'-triphosphate <=> Guanosine 3',5'-bis(diphosphate). Guanosine 3'-diphosphate 5'-triphosphate + H2O <=> Guanosine 3',5'-bis(diphosphate) + Orthophosphate (R03409, EC 3.6.1.11, 3.6.1.40). Catalysed by exopolyphosphatase / guanosine-5'-triphosphate,3'-diphosphate pyrophosphatase: GLE_1646.
Guanosine 3',5'-bis(diphosphate) <=> GDP. Guanosine 3',5'-bis(diphosphate) + H2O <=> GDP + Diphosphate (R00336, EC 3.1.7.2). Catalysed by GTP diphosphokinase / guanosine-3',5'-bis(diphosphate) 3'-diphosphatase: GLE_0912, GLE_4379.
GDP <=> GTP. GTP + Pyruvate <=> GDP + Phosphoenolpyruvate (R00430, EC 2.7.1.40). Catalysed by pyruvate kinase: pyk.
GTP <=> 3',5'-Cyclic GMP. GTP <=> 3',5'-Cyclic GMP + Diphosphate (R00434, EC 4.6.1.1). Catalysed by adenylate cyclase: GLE_1717.
Guanine <=> GMP. GMP + Diphosphate <=> Guanine + 5-Phospho-alpha-D-ribose 1-diphosphate (R01229, EC 2.4.2.8). Catalysed by hypoxanthine phosphoribosyltransferase: hpt (GLE_1719).
Xanthine <=> Xanthosine 5'-phosphate. Xanthosine 5'-phosphate + Diphosphate <=> Xanthine + 5-Phospho-alpha-D-ribose 1-diphosphate (R02142, EC 2.4.2.8). Catalysed by hypoxanthine phosphoribosyltransferase: hpt.
Xanthosine 5'-phosphate <=> Xanthosine. Xanthosine 5'-phosphate + H2O <=> Xanthosine + Orthophosphate (R02719, EC 3.1.3.5). Catalysed by 5'-nucleotidase: GLE_2686; 5'/3'-nucleotidase: surE.
dGTP <=> dGMP. dGTP + H2O <=> dGMP + Diphosphate (R01855, EC 3.6.1.-). Catalysed by XTP/dITP diphosphohydrolase: rdgB (GLE_0906).
Deoxyguanosine <=> dGMP. dGMP + H2O <=> Deoxyguanosine + Orthophosphate (R01968, EC 3.1.3.5). Catalysed by 5'-nucleotidase: GLE_2686; 5'/3'-nucleotidase: surE.
Dihydrofolate <=> Folate. Dihydrofolate + NAD+ <=> Folate + NADH + H+ (R02235, EC 1.5.1.3). Catalysed by dihydrofolate reductase: folA.
Folate <=> Tetrahydrofolate. Tetrahydrofolate + 2 NAD+ <=> Folate + 2 NADH + 2 H+ (R00937, EC 1.5.1.3). Catalysed by dihydrofolate reductase: folA.
Folinic acid <=> 5,10-Methenyltetrahydrofolate. ATP + Folinic acid + H+ <=> ADP + Orthophosphate + 5,10-Methenyltetrahydrofolate (R02301, EC 6.3.3.2). Catalysed by 5-formyltetrahydrofolate cyclo-ligase: GLE_0884.
Tetrahydrofolate <=> 10-Formyltetrahydrofolate. L-Methionyl-tRNA + 10-Formyltetrahydrofolate <=> Tetrahydrofolate + N-Formylmethionyl-tRNA (R03940, EC 2.1.2.9). Catalysed by methionyl-tRNA formyltransferase: fmt (GLE_0357).
Tetrahydrofolate <=> 5,10-Methenyltetrahydrofolate. 5'-Phosphoribosylglycinamide + 5,10-Methenyltetrahydrofolate + H2O <=> 5'-Phosphoribosyl-N-formylglycinamide + Tetrahydrofolate (R04326, EC 2.1.2.2). Catalysed by phosphoribosylglycinamide formyltransferase 1: purN.
Folate <=> Tetrahydrofolate. Tetrahydrofolate + 2 NADP+ <=> Folate + 2 NADPH + 2 H+ (R00940, EC 1.5.1.3). Catalysed by dihydrofolate reductase: folA.
Dihydrofolate <=> Folate. Dihydrofolate + NADP+ <=> Folate + NADPH + H+ (R02236, EC 1.5.1.3). Catalysed by dihydrofolate reductase: folA.
Thiosulfate <=> Sulfite. Thiosulfate + Cyanide ion <=> Sulfite + Thiocyanate (R01931, EC 2.8.1.1). Catalysed by thiosulfate/3-mercaptopyruvate sulfurtransferase: GLE_3305.
P1,P4-Bis(5'-adenosyl)tetraphosphate <=> ADP. P1,P4-Bis(5'-adenosyl)tetraphosphate + H2O <=> 2 ADP (R00125, EC 3.6.1.41). Catalysed by bis(5'-nucleosyl)-tetraphosphatase (symmetrical): GLE_3915.
AMP <=> Adenine. AMP + H2O <=> Adenine + D-Ribose 5-phosphate (R00182, EC 3.2.2.4). Catalysed by AMP nucleosidase: GLE_4802; pyrimidine/purine-5'-nucleotide nucleosidase: GLE_3582.
AMP <=> Adenosine. ATP + Adenosine <=> ADP + AMP (R00185, EC 2.7.1.20). Catalysed by adenosine kinase: GLE_4514.
Adenosine <=> Adenine. Adenosine + Orthophosphate <=> Adenine + alpha-D-Ribose 1-phosphate (R01561, EC 2.4.2.1). Catalysed by purine-nucleoside/S-methyl-5'-thioadenosine phosphorylase / adenosine deaminase: GLE_4103.
AMP <=> Adenine. AMP + Diphosphate <=> Adenine + 5-Phospho-alpha-D-ribose 1-diphosphate (R00190, EC 2.4.2.7). Catalysed by adenine phosphoribosyltransferase: apt (GLE_3892).
ATP <=> AMP. ATP + H2O <=> AMP + Diphosphate (R00087, EC 3.6.1.9). Catalysed by nucleoside triphosphate diphosphatase: GLE_3943.
ATP <=> 3',5'-Cyclic AMP. ATP <=> 3',5'-Cyclic AMP + Diphosphate (R00089, EC 4.6.1.1). Catalysed by adenylate cyclase: GLE_1717.
dATP <=> dADP. dATP + Pyruvate <=> dADP + Phosphoenolpyruvate (R01138, EC 2.7.1.40). Catalysed by pyruvate kinase: pyk.
dADP <=> dAMP. ATP + dAMP <=> ADP + dADP (R01547, EC 2.7.4.3). Catalysed by adenylate kinase: GLE_0857.
dAMP <=> Deoxyadenosine. dAMP + H2O <=> Deoxyadenosine + Orthophosphate (R02088, EC 3.1.3.5). Catalysed by 5'-nucleotidase: GLE_2686; 5'/3'-nucleotidase: surE.
Deoxyadenosine <=> Deoxyinosine. Deoxyadenosine + H2O <=> Deoxyinosine + Ammonia (R02556, EC 3.5.4.4). Catalysed by adenosine deaminase: GLE_5449.
Sulfite <=> Sulfate. Sulfite + Quinone + H2O <=> Sulfate + Hydroquinone (R11487, EC 1.8.5.6). Catalysed by sulfite dehydrogenase (quinone) subunit SoeA: GLE_4545; sulfite dehydrogenase (quinone) subunit SoeB: GLE_4547; sulfite dehydrogenase (quinone) subunit SoeC: dmsC (GLE_4548).
L-Methionine <=> L-Methionine S-oxide. L-Methionine + Thioredoxin disulfide + H2O <=> L-Methionine S-oxide + Thioredoxin (R02025, EC 1.8.4.14). Catalysed by L-methionine (R)-S-oxide reductase: GLE_0717.
Cob(I)yrinate a,c diamide <=> Adenosyl cobyrinate a,c diamide. Cob(I)yrinate a,c diamide + ATP <=> Adenosyl cobyrinate a,c diamide + Triphosphate (R05220, EC 2.5.1.17). Catalysed by cob(I)alamin adenosyltransferase: GLE_3907; cob(I)alamin adenosyltransferase: cobO.
1-(5'-Phosphoribosyl)-5-amino-4-imidazolecarboxamide <=> 5-Amino-4-imidazolecarboxyamide. 1-(5'-Phosphoribosyl)-5-amino-4-imidazolecarboxamide + Diphosphate <=> 5-Amino-4-imidazolecarboxyamide + 5-Phospho-alpha-D-ribose 1-diphosphate (R04378, EC 2.4.2.7). Catalysed by adenine phosphoribosyltransferase: apt.
IMP <=> Hypoxanthine. IMP + Diphosphate <=> Hypoxanthine + 5-Phospho-alpha-D-ribose 1-diphosphate (R01132, EC 2.4.2.8). Catalysed by hypoxanthine phosphoribosyltransferase: hpt.
Dimethylallyl diphosphate <=> tRNA containing 6-isopentenyladenosine. Dimethylallyl diphosphate + tRNA adenine <=> Diphosphate + tRNA containing 6-isopentenyladenosine (R01122, EC 2.5.1.75). Catalysed by tRNA dimethylallyltransferase: miaA (GLE_1509).
3-Methyl-2-oxobutanoic acid <=> L-Valine. L-Valine + Pyruvate <=> 3-Methyl-2-oxobutanoic acid + L-Alanine (R01215, EC 2.6.1.66). Catalysed by alanine-synthesizing transaminase: GLE_4788.
3-Methyl-2-oxobutanoic acid <=> L-Valine. L-Valine + H2O + NAD+ <=> 3-Methyl-2-oxobutanoic acid + Ammonia + NADH + H+ (R01434, EC 1.4.1.9). Catalysed by leucine dehydrogenase: GLE_1976.
3-Methyl-2-oxobutanoic acid <=> [Dihydrolipoyllysine-residue (2-methylpropanoyl)transferase] S-(2-methylpropanoyl)dihydrolipoyllysine. 3-Methyl-2-oxobutanoic acid + Enzyme N6-(lipoyl)lysine <=> [Dihydrolipoyllysine-residue (2-methylpropanoyl)transferase] S-(2-methylpropanoyl)dihydrolipoyllysine + CO2 (R01701, EC 1.2.4.4). Catalysed by 2-oxoisovalerate dehydrogenase E1 component subunit alpha: pdhA; 2-oxoisovalerate dehydrogenase E1 component subunit beta: pdhB; 2-oxoisovalerate dehydrogenase E1 component: tkB.
2-Oxobutanoate <=> 2-(alpha-Hydroxypropyl)thiamine diphosphate. 2-Oxobutanoate + Thiamin diphosphate <=> 2-(alpha-Hydroxypropyl)thiamine diphosphate + CO2 (R10996, EC 1.2.4.4). Catalysed by 2-oxoisovalerate dehydrogenase E1 component subunit alpha: pdhA; 2-oxoisovalerate dehydrogenase E1 component subunit beta: pdhB; 2-oxoisovalerate dehydrogenase E1 component: tkB.
2-(alpha-Hydroxypropyl)thiamine diphosphate <=> Enzyme N6-(S-propyldihydrolipoyl)lysine. 2-(alpha-Hydroxypropyl)thiamine diphosphate + Enzyme N6-(lipoyl)lysine <=> Enzyme N6-(S-propyldihydrolipoyl)lysine + Thiamin diphosphate (R10997, EC 1.2.4.4). Catalysed by 2-oxoisovalerate dehydrogenase E1 component subunit alpha: pdhA; 2-oxoisovalerate dehydrogenase E1 component subunit beta: pdhB; 2-oxoisovalerate dehydrogenase E1 component: tkB.
(S)-3-Methyl-2-oxopentanoic acid <=> L-Isoleucine. L-Isoleucine + NAD+ + H2O <=> (S)-3-Methyl-2-oxopentanoic acid + Ammonia + NADH + H+ (R02196, EC 1.4.1.9). Catalysed by leucine dehydrogenase: GLE_1976.
(S)-3-Methyl-2-oxopentanoic acid <=> [Dihydrolipoyllysine-residue (2-methylpropanoyl)transferase] S-(2-methylbutanoyl)dihydrolipoyllysine. (S)-3-Methyl-2-oxopentanoic acid + Enzyme N6-(lipoyl)lysine <=> [Dihydrolipoyllysine-residue (2-methylpropanoyl)transferase] S-(2-methylbutanoyl)dihydrolipoyllysine + CO2 (R04225, EC 1.2.4.4). Catalysed by 2-oxoisovalerate dehydrogenase E1 component subunit alpha: pdhA; 2-oxoisovalerate dehydrogenase E1 component subunit beta: pdhB; 2-oxoisovalerate dehydrogenase E1 component: tkB.

Name of this pathway: Metabolic pathways - Lysobacter enzymogenes C3
KEGG pathway lez01100
